Pathway: Biosynthesis of nucleotide sugars - Pseudomonas plecoglossicida
KEGG pathway ppj01250
Organism: Pseudomonas plecoglossicida (Prokaryotes > Bacteria > other Gammaproteobacteria > Pseudomonas)
The steps and any description are KEGG's general ones. This genome's genes are matched to them by orthology.
Class: Pathway map

UDP-MurNAc biosynthesis, Fru-6P => UDP-MurNAc (module M00995, complete in this genome):
(1) D-Fructose 6-phosphate => D-Glucosamine 6-phosphate. L-Glutamine + D-Fructose 6-phosphate <=> L-Glutamate + D-Glucosamine 6-phosphate (R00768, EC 2.6.1.16). Catalysed by glutamine---fructose-6-phosphate transaminase (isomerizing): RK21_05084.
(2) D-Glucosamine 6-phosphate => alpha-D-Glucosamine 1-phosphate. alpha-D-Glucosamine 1-phosphate <=> D-Glucosamine 6-phosphate (R02060, EC 5.4.2.10). Catalysed by phosphoglucosamine mutase: RK21_05863.
(3) alpha-D-Glucosamine 1-phosphate => N-Acetyl-alpha-D-glucosamine 1-phosphate. Acetyl-CoA + alpha-D-Glucosamine 1-phosphate <=> CoA + N-Acetyl-alpha-D-glucosamine 1-phosphate (R05332, EC 2.3.1.157). Catalysed by bifunctional UDP-N-acetylglucosamine pyrophosphorylase / glucosamine-1-phosphate N-acetyltransferase: RK21_05086.
(4) N-Acetyl-alpha-D-glucosamine 1-phosphate => UDP-N-acetyl-alpha-D-glucosamine. UTP + N-Acetyl-alpha-D-glucosamine 1-phosphate <=> Diphosphate + UDP-N-acetyl-alpha-D-glucosamine (R00416, EC 2.7.7.23). Catalysed by bifunctional UDP-N-acetylglucosamine pyrophosphorylase / glucosamine-1-phosphate N-acetyltransferase: RK21_05086.
(5) UDP-N-acetyl-alpha-D-glucosamine => UDP-N-acetyl-3-(1-carboxyvinyl)-D-glucosamine. Phosphoenolpyruvate + UDP-N-acetyl-alpha-D-glucosamine <=> UDP-N-acetyl-3-(1-carboxyvinyl)-D-glucosamine + Orthophosphate (R00660, EC 2.5.1.7). Catalysed by UDP-N-acetylglucosamine 1-carboxyvinyltransferase: RK21_04004.
(6) UDP-N-acetyl-3-(1-carboxyvinyl)-D-glucosamine => UDP-N-acetylmuramate. UDP-N-acetylmuramate + NAD+ <=> UDP-N-acetyl-3-(1-carboxyvinyl)-D-glucosamine + NADH + H+ (R03191, EC 1.3.1.98). Catalysed by UDP-N-acetylmuramate dehydrogenase: RK21_03492. Alternatively: UDP-N-acetylmuramate + NADP+ <=> UDP-N-acetyl-3-(1-carboxyvinyl)-D-glucosamine + NADPH + H+ (R03192, EC 1.3.1.98). Catalysed by UDP-N-acetylmuramate dehydrogenase: RK21_03492.

CMP-KDO biosynthesis, ribulose-5P => CMP-KDO (module M00063, complete in this genome):
(1) D-Ribulose 5-phosphate => D-Arabinose 5-phosphate. D-Arabinose 5-phosphate <=> D-Ribulose 5-phosphate (R01530, EC 5.3.1.13). Catalysed by arabinose-5-phosphate isomerase: RK21_04011.
(2) D-Arabinose 5-phosphate => 3-Deoxy-D-manno-octulosonate 8-phosphate. 3-Deoxy-D-manno-octulosonate 8-phosphate + Orthophosphate <=> Phosphoenolpyruvate + D-Arabinose 5-phosphate + H2O (R03254, EC 2.5.1.55). Catalysed by 2-dehydro-3-deoxyphosphooctonate aldolase (KDO 8-P synthase): RK21_03792.
(3) 3-Deoxy-D-manno-octulosonate 8-phosphate => 3-Deoxy-D-manno-octulosonate. 3-Deoxy-D-manno-octulosonate 8-phosphate + H2O <=> 3-Deoxy-D-manno-octulosonate + Orthophosphate (R03350, EC 3.1.3.45). Catalysed by 3-deoxy-D-manno-octulosonate 8-phosphate phosphatase (KDO 8-P phosphatase): RK21_04012.
(4) 3-Deoxy-D-manno-octulosonate => CMP-3-deoxy-D-manno-octulosonate. CTP + 3-Deoxy-D-manno-octulosonate <=> Diphosphate + CMP-3-deoxy-D-manno-octulosonate (R03351, EC 2.7.7.38). Catalysed by 3-deoxy-manno-octulosonate cytidylyltransferase (CMP-KDO synthetase): RK21_03494.

dTDP-L-Rha biosynthesis, Glc-1P => dTDP-L-Rha (module M00793, complete in this genome):
(1) D-Glucose 1-phosphate => dTDP-glucose. dTTP + D-Glucose 1-phosphate <=> Diphosphate + dTDP-glucose (R02328, EC 2.7.7.24). Catalysed by glucose-1-phosphate thymidylyltransferase: RK21_03611.
(2) dTDP-glucose => dTDP-4-oxo-6-deoxy-D-glucose. dTDP-glucose <=> dTDP-4-oxo-6-deoxy-D-glucose + H2O (R06513, EC 4.2.1.46). Catalysed by dTDP-glucose 4,6-dehydratase: RK21_03609.
(3) dTDP-4-oxo-6-deoxy-D-glucose <=> dTDP-4-dehydro-beta-L-rhamnose (R06514, EC 5.1.3.13). Catalysed by dTDP-4-dehydrorhamnose 3,5-epimerase: RK21_03616, RK21_04761.
(4) dTDP-4-dehydro-beta-L-rhamnose => dTDP-L-rhamnose. dTDP-L-rhamnose + NADP+ <=> dTDP-4-dehydro-beta-L-rhamnose + NADPH + H+ (R02777, EC 1.1.1.133). Catalysed by dTDP-4-dehydrorhamnose reductase: RK21_03610, RK21_04514.

UDP-MurNAc biosynthesis, anhMurNAc => UDP-MurNAc (module M00996, complete in this genome):
(1) 1,6-Anhydro-N-acetyl-beta-muramate => N-Acetylmuramic acid 6-phosphate. ATP + 1,6-Anhydro-N-acetyl-beta-muramate + H2O <=> ADP + N-Acetylmuramic acid 6-phosphate (R12755, EC 2.7.1.170). Catalysed by anhydro-N-acetylmuramic acid kinase: RK21_04583.
(2) N-Acetylmuramic acid 6-phosphate => N-Acetylmuramate. N-Acetylmuramic acid 6-phosphate + H2O <=> N-Acetylmuramate + Orthophosphate (R11785, EC 3.1.3.105). Catalysed by N-acetyl-D-muramate 6-phosphate phosphatase: RK21_03636.
(3) N-Acetylmuramate => N-Acetylmuramic acid alpha-1-phosphate. N-Acetylmuramate + ATP <=> N-Acetylmuramic acid alpha-1-phosphate + ADP (R11024, EC 2.7.1.221). Catalysed by N-acetylmuramate 1-kinase: RK21_04611.
(4) N-Acetylmuramic acid alpha-1-phosphate => UDP-N-acetylmuramate. N-Acetylmuramic acid alpha-1-phosphate + UTP <=> UDP-N-acetylmuramate + Diphosphate (R11025, EC 2.7.7.99). Catalysed by N-acetyl-alpha-D-muramate 1-phosphate uridylyltransferase: RK21_04610.

UDP-Glc biosynthesis, Glc => UDP-Glc (module M00549, complete in this genome):
(1) alpha-D-Glucose => alpha-D-Glucose 6-phosphate. ATP + alpha-D-Glucose <=> ADP + alpha-D-Glucose 6-phosphate (R01786, EC 2.7.1.2). Catalysed by glucokinase: RK21_03960.
(2) alpha-D-Glucose 6-phosphate => D-Glucose 1-phosphate. D-Glucose 1-phosphate <=> alpha-D-Glucose 6-phosphate (R00959, EC 5.4.2.2). Catalysed by phosphoglucomutase: RK21_01570; phosphomannomutase / phosphoglucomutase: RK21_04922.
(3) D-Glucose 1-phosphate => UDP-glucose. UTP + D-Glucose 1-phosphate <=> Diphosphate + UDP-glucose (R00289, EC 2.7.7.9). Catalysed by UTP--glucose-1-phosphate uridylyltransferase: RK21_01329.

UDP-QuiNAc biosynthesis, UDP-GlcNAc => UDP-QuiNAc (module M01009, complete in this genome):
(1) UDP-N-acetyl-alpha-D-glucosamine => UDP-2-acetamido-4-dehydro-2,6-dideoxyglucose. UDP-N-acetyl-alpha-D-glucosamine <=> UDP-2-acetamido-4-dehydro-2,6-dideoxyglucose + H2O (R10266, EC 4.2.1.135). Catalysed by UDP-N-acetylglucosamine 4,6-dehydratase: RK21_03588.
(2) UDP-2-acetamido-4-dehydro-2,6-dideoxyglucose => UDP-2-acetamido-2,6-dideoxy-alpha-D-glucose. UDP-2-acetamido-4-dehydro-2,6-dideoxyglucose + NADPH + H+ <=> UDP-2-acetamido-2,6-dideoxy-alpha-D-glucose + NADP+ (R12556, EC 1.1.1.426). Catalysed by UDP-N-acetyl-alpha-D-quinovosamine dehydrogenase: RK21_03590. Alternatively: UDP-2-acetamido-4-dehydro-2,6-dideoxyglucose + NADH + H+ <=> UDP-2-acetamido-2,6-dideoxy-alpha-D-glucose + NAD+ (R12760, EC 1.1.1.426). Catalysed by UDP-N-acetyl-alpha-D-quinovosamine dehydrogenase: RK21_03590.

GDP-Man biosynthesis, Fru-6P => GDP-Man (module M01000, complete in this genome):
(1) D-Fructose 6-phosphate <=> D-Mannose 6-phosphate. D-Mannose 6-phosphate <=> D-Fructose 6-phosphate (R00772, EC 5.3.1.8). Catalysed by mannose-1-phosphate guanylyltransferase / mannose-6-phosphate isomerase: RK21_00107, RK21_03618.
(2) D-Mannose 6-phosphate <=> D-Mannose 1-phosphate (R01818, EC 5.4.2.8). Catalysed by phosphomannomutase / phosphoglucomutase: RK21_04922.
(3) D-Mannose 1-phosphate => GDP-mannose. GTP + D-Mannose 1-phosphate <=> Diphosphate + GDP-mannose (R00885, EC 2.7.7.13). Catalysed by mannose-1-phosphate guanylyltransferase / mannose-6-phosphate isomerase: RK21_00107, RK21_03618.

GDP-D-Rha biosynthesis, GDP-Man => GDP-D-Rha (module M01018, complete in this genome):
(1) GDP-mannose => GDP-4-dehydro-6-deoxy-D-mannose. GDP-mannose <=> GDP-4-dehydro-6-deoxy-D-mannose + H2O (R00888, EC 4.2.1.47). Catalysed by GDPmannose 4,6-dehydratase: RK21_03608.
(2) GDP-4-dehydro-6-deoxy-D-mannose => GDP-6-deoxy-D-mannose. GDP-6-deoxy-D-mannose + NAD+ <=> GDP-4-dehydro-6-deoxy-D-mannose + NADH + H+ (R03397, EC 1.1.1.281). Catalysed by GDP-4-dehydro-6-deoxy-D-mannose reductase: RK21_03607. Alternatively: GDP-6-deoxy-D-mannose + NADP+ <=> GDP-4-dehydro-6-deoxy-D-mannose + NADPH + H+ (R03399, EC 1.1.1.281). Catalysed by GDP-4-dehydro-6-deoxy-D-mannose reductase: RK21_03607.

ADP-LDmanHep biosynthesis, sedoheptulose-7P => ADP-LDmanHep (module M00064, partly present):
(1) Sedoheptulose 7-phosphate <=> D-glycero-beta-D-manno-Heptose 7-phosphate (R05645, EC 5.3.1.28). Catalysed by D-sedoheptulose 7-phosphate isomerase: RK21_00154.
(2) D-glycero-beta-D-manno-Heptose 7-phosphate => D-glycero-beta-D-manno-Heptose 1,7-bisphosphate. ATP + D-glycero-beta-D-manno-Heptose 7-phosphate <=> ADP + D-glycero-beta-D-manno-Heptose 1,7-bisphosphate (R05646, EC 2.7.1.167). Catalysed by D-beta-D-heptose 7-phosphate kinase / D-beta-D-heptose 1-phosphate adenosyltransferase: RK21_05594.
(3) D-glycero-beta-D-manno-Heptose 1,7-bisphosphate => D-glycero-beta-D-manno-Heptose 1-phosphate. D-glycero-beta-D-manno-Heptose 1,7-bisphosphate + H2O <=> D-glycero-beta-D-manno-Heptose 1-phosphate + Orthophosphate (R05647, EC 3.1.3.82). Catalysed by D-glycero-D-manno-heptose 1,7-bisphosphate phosphatase: RK21_05145.
(4) D-glycero-beta-D-manno-Heptose 1-phosphate => ADP-D-glycero-beta-D-manno-heptose. ATP + D-glycero-beta-D-manno-Heptose 1-phosphate <=> Diphosphate + ADP-D-glycero-beta-D-manno-heptose (R05644, EC 2.7.7.70). Catalysed by D-beta-D-heptose 7-phosphate kinase / D-beta-D-heptose 1-phosphate adenosyltransferase: RK21_05594.
(5) ADP-D-glycero-beta-D-manno-heptose => ADP-L-glycero-beta-D-manno-heptose. Reaction R05176. No gene is listed for this step.

GDP-DDmanHep biosynthesis, sedoheptulose-7P => GDP-DDmanHep (module M01028, partly present):
(1) Sedoheptulose 7-phosphate <=> D-glycero-alpha-D-manno-Heptose 7-phosphate (R09769, EC 5.3.1.28). Catalysed by D-sedoheptulose 7-phosphate isomerase: RK21_00154.
(2) D-glycero-alpha-D-manno-Heptose 7-phosphate => D-glycero-alpha-D-manno-Heptose 1,7-bisphosphate. Reaction R09770. No gene is listed for this step.
(3) D-glycero-alpha-D-manno-Heptose 1,7-bisphosphate => D-glycero-alpha-D-manno-Heptose 1-phosphate. D-glycero-alpha-D-manno-Heptose 1,7-bisphosphate + H2O <=> D-glycero-alpha-D-manno-Heptose 1-phosphate + Orthophosphate (R09771, EC 3.1.3.83). Catalysed by D-glycero-D-manno-heptose 1,7-bisphosphate phosphatase: RK21_05145.
(4) D-glycero-alpha-D-manno-Heptose 1-phosphate => GDP-D-glycero-alpha-D-manno-heptose. Reaction R09772. No gene is listed for this step.

Further reactions:
* CDP-4-dehydro-6-deoxy-D-glucose => CDP-4-dehydro-3,6-dideoxy-D-glucose. CDP-4-dehydro-3,6-dideoxy-D-glucose + NAD+ + H2O <=> CDP-4-dehydro-6-deoxy-D-glucose + NADH + H+ (R03391, EC 1.17.1.1). Catalysed by CDP-4-dehydro-6-deoxyglucose reductase, E3: RK21_04844.
* CDP-4-dehydro-6-deoxy-D-glucose => CDP-4-dehydro-3,6-dideoxy-D-glucose. CDP-4-dehydro-3,6-dideoxy-D-glucose + NADP+ + H2O <=> CDP-4-dehydro-6-deoxy-D-glucose + NADPH + H+ (R03392, EC 1.17.1.1). Catalysed by CDP-4-dehydro-6-deoxyglucose reductase, E3: RK21_04844.
* UDP-glucose => UDP-glucuronate. UDP-glucose + H2O + 2 NAD+ <=> UDP-glucuronate + 2 NADH + 2 H+ (R00286, EC 1.1.1.22). Catalysed by UDPglucose 6-dehydrogenase: RK21_01665.
* UDP-N-acetyl-alpha-D-glucosamine <=> UDP-N-acetyl-D-mannosamine (R00420, EC 5.1.3.14). Catalysed by UDP-N-acetylglucosamine 2-epimerase (non-hydrolysing): RK21_03583.
* UDP-glucose <=> UDP-alpha-D-galactose (R00291, EC 5.1.3.2). Catalysed by UDP-glucose 4-epimerase: RK21_01875, RK21_04513.
* GDP-mannose => GDP-D-mannuronate. GDP-mannose + H2O + 2 NAD+ <=> GDP-D-mannuronate + 2 NADH + 2 H+ (R00880, EC 1.1.1.132). Catalysed by GDP-mannose 6-dehydrogenase: RK21_00119.
* alpha-D-Glucose 6-phosphate <=> D-Fructose 6-phosphate (R13199, EC 5.3.1.9). Catalysed by glucose-6-phosphate isomerase: RK21_03584, RK21_05878.
* N-Acetyl-D-glucosamine => N-Acetyl-alpha-D-glucosamine 1-phosphate. N-Acetyl-D-glucosamine + ATP <=> N-Acetyl-alpha-D-glucosamine 1-phosphate + ADP (R08968, EC 2.7.1.162, 2.7.1.-). Catalysed by N-acetylmuramate 1-kinase: RK21_04611.

Modules complete in this genome:
* CMP-KDO biosynthesis, ribulose-5P => CMP-KDO (M00063)
* UDP-Glc biosynthesis, Glc => UDP-Glc (M00549)
* dTDP-L-Rha biosynthesis, Glc-1P => dTDP-L-Rha (M00793)
* UDP-GlcNAc biosynthesis, prokaryotes, Fru-6P => UDP-GlcNAc (M00909)
* UDP-MurNAc biosynthesis, Fru-6P => UDP-MurNAc (M00995)
* UDP-QuiNAc biosynthesis, UDP-GlcNAc => UDP-QuiNAc (M01009)
* UDP-MurNAc biosynthesis, anhMurNAc => UDP-MurNAc (M00996)
* GDP-Man biosynthesis, Fru-6P => GDP-Man (M01000)
* GDP-D-Rha biosynthesis, GDP-Man => GDP-D-Rha (M01018)
